Purine and Pyrimidine Biosynthesis in an organism or community that the file does not name
Subsystem of SRR9275007.asm1 (Gibbons-Lab/2021_microbiome_course_data), a genome-scale metabolic model of an organism or community that the file does not name. It holds 28 reactions and 32 genes.
The model file names no subsystems; reactions are grouped by the subsystem or pathway that their identifiers have in BiGG, VMH, KEGG or MetaCyc, so a group may be only a fragment of its pathway.

1. Adenylosuccinate synthase (ADSS), EC 6.3.4.4
   L-Aspartate + GTP + IMP -> N6-(1,2-Dicarboxyethyl)-AMP + GDP + 2 H+ + Phosphate  (cytosol)
   Genes: k141_15_74
   Rhea 15753, 15754; KEGG R01135; MetaNetX MNXR95495

2. Adenylsuccinate lyase (ADSL1r), EC 4.3.2.2
   N6-(1,2-Dicarboxyethyl)-AMP <-> AMP + Fumarate  (cytosol)
   Genes: k141_37_143 or k141_46_100
   Rhea 16853, 16854; KEGG R01083; MetaNetX MNXR95493

3. Adenylosuccinate lyase (ADSL2r), EC 4.3.2.2
   (S)-2-[5-Amino-1-(5-phospho-D-ribosyl)imidazole-4-carboxamido]succinate <-> 5-Amino-1-(5-Phospho-D-ribosyl)imidazole-4-carboxamide + Fumarate  (cytosol)
   Genes: k141_37_143 or k141_46_100
   Rhea 23920, 23921; KEGG R04559; MetaNetX MNXR108966

4. Phosphoribosylaminoimidazolecarboxamide formyltransferase (AICART), EC 2.1.2.3
   10-Formyltetrahydrofolate + 5-Amino-1-(5-Phospho-D-ribosyl)imidazole-4-carboxamide <-> 5-Formamido-1-(5-phospho-D-ribosyl)imidazole-4-carboxamide + 5,6,7,8-Tetrahydrofolate  (cytosol)
   Genes: k141_31_29
   Rhea 22192, 22193; KEGG R04560; MetaNetX MNXR95639

5. IMP cyclohydrolase (IMPC), EC 2.1.2.3, 3.5.4.10
   H2O + IMP <-> 5-Formamido-1-(5-phospho-D-ribosyl)imidazole-4-carboxamide  (cytosol)
   Genes: k141_31_29
   Rhea 18445, 18446; KEGG R01127; MetaNetX MNXR100783

6. Phosphoribosylglycinamide formyltransferase (GARFT), EC 2.1.2.2
   10-Formyltetrahydrofolate + N1-(5-Phospho-D-ribosyl)glycinamide <-> N2-Formyl-N1-(5-phospho-D-ribosyl)glycinamide + H+ + 5,6,7,8-Tetrahydrofolate  (cytosol)
   Genes: k141_46_32 or k141_46_51
   Rhea 15053, 15054; KEGG R04325; MetaNetX MNXR99623

7. Phosphoribosylformylglycinamidine synthase (PRFGS), EC 6.3.5.3
   ATP + N2-Formyl-N1-(5-phospho-D-ribosyl)glycinamide + L-Glutamine + H2O -> ADP + 2-(Formamido)-N1-(5-phospho-D-ribosyl)acetamidine + L-Glutamate + 2 H+ + Phosphate  (cytosol)
   Genes: k141_46_49
   Rhea 17129, 17130; MetaNetX MNXR138721

8. Phosphoribosylaminoimidazole synthase (PRAIS), EC 6.3.3.1
   ATP + 2-(Formamido)-N1-(5-phospho-D-ribosyl)acetamidine -> ADP + 5-amino-1-(5-phospho-D-ribosyl)imidazole + H+ + Phosphate  (cytosol)
   Genes: k141_46_32 or k141_46_33
   Rhea 23032, 23033; MetaNetX MNXR138720

9. Phosphoribosylaminoimidazole carboxylase (AIRC2), EC 6.3.4.18
   5-amino-1-(5-phospho-D-ribosyl)imidazole + ATP + Bicarbonate -> 5-phosphoribosyl-5-carboxyaminoimidazole + ADP + H+ + Phosphate  (cytosol)
   Genes: k141_46_25 or k141_46_26
   Rhea 19317, 19318; MetaNetX MNXR95644

10. Phosphoribosylaminoimidazole carboxylase (mutase rxn) (AIRC3), EC 5.4.99.18
   5-amino-1-(5-phospho-D-ribosyl)imidazole-4-carboxylate <-> 5-phosphoribosyl-5-carboxyaminoimidazole  (cytosol)
   Genes: k141_46_25
   Rhea 13193, 13194; KEGG R07405; MetaNetX MNXR95645

11. Fumarate dependent DHORD (DHORDfum), EC 1.3.98.1
   (S)-Dihydroorotate + Fumarate -> Orotate + Succinate  (cytosol)
   Genes: k141_34_9
   Rhea 30059, 30060; KEGG R01867; MetaNetX MNXR97425

12. Orotate phosphoribosyltransferase (ORPT), EC 2.4.2.10
   Orotidine 5'-phosphate + Diphosphate <-> Orotate + 5-Phospho-alpha-D-ribose 1-diphosphate  (cytosol)
   Genes: k141_21_39 or k141_31_33
   Rhea 10380, 10381; KEGG R01870; MetaNetX MNXR102231

13. Glutamine phosphoribosyldiphosphate amidotransferase (GLUPRT), EC 2.4.2.14
   L-Glutamine + H2O + 5-Phospho-alpha-D-ribose 1-diphosphate -> L-Glutamate + Diphosphate + 5-Phospho-beta-D-ribosylamine  (cytosol)
   Genes: k141_46_34
   Rhea 14905, 14906; KEGG R01072; MetaNetX MNXR100287

14. Phosphoribosylglycinamide synthase (PRAGSr), EC 6.3.4.13
   ATP + Glycine + 5-Phospho-beta-D-ribosylamine <-> ADP + N1-(5-Phospho-D-ribosyl)glycinamide + H+ + Phosphate  (cytosol)
   Genes: k141_46_32
   KEGG R04144; MetaNetX MNXR103139

15. GAR transformylase-T (GART), EC 2.1.2.-
   ATP + Formate + N1-(5-Phospho-D-ribosyl)glycinamide -> ADP + N2-Formyl-N1-(5-phospho-D-ribosyl)glycinamide + H+ + Phosphate  (cytosol)
   Genes: k141_46_51
   Rhea 24829, 24830; KEGG R06974; MetaNetX MNXR100042

16. Aspartate carbamoyltransferase (ASPCT), EC 2.1.3.2
   L-Aspartate + Carbamoyl phosphate -> N-Carbamoyl-L-aspartate + H+ + Phosphate  (cytosol)
   Genes: k141_21_45 or k141_37_63 or (k141_21_44 and k141_21_45)
   Rhea 20013, 20014; KEGG R01397; MetaNetX MNXR96080

17. Dihydroorotase (DHORTS), EC 3.5.2.3
   (S)-Dihydroorotate + H2O <-> N-Carbamoyl-L-aspartate + H+  (cytosol)
   Genes: k141_21_43 or k141_21_45
   Rhea 24296, 24297; KEGG R01993; MetaNetX MNXR97428

18. CTP synthase (glutamine) (CTPS2), EC 6.3.4.2
   ATP + L-Glutamine + H2O + UTP -> ADP + CTP + L-Glutamate + 2 H+ + Phosphate  (cytosol)
   Genes: k141_47_66
   Rhea 26426, 26427; KEGG R00573; MetaNetX MNXR96945

19. Dihydoorotic acid dehydrogenase (quinone8) (DHORD2)
   (S)-Dihydroorotate + Ubiquinone-8 -> Orotate + Ubiquinol-8  (cytosol)
   Genes: k141_21_40 or k141_34_9
   Rhea 28687, 28688; MetaNetX MNXR97418

20. Dihydroorotic acid (menaquinone-8) (DHORD5)
   (S)-Dihydroorotate + Menaquinone 8 -> Menaquinol 8 + Orotate  (cytosol)
   Genes: k141_21_40 or k141_34_9 or (k141_21_40 and k141_21_41)
   Rhea 29199, 29200; MetaNetX MNXR97421

21. Dihydoorotic acid dehydrogenase  irreversible (DHORDi), EC 1.3.99.11
   (S)-Dihydroorotate + O2 -> Hydrogen peroxide + Orotate  (cytosol)
   Genes: k141_21_40 and k141_21_41
   Rhea 15441, 15442; MetaNetX MNXR97426

22. IMP dehydrogenase (IMPD), EC 1.1.1.205
   H2O + IMP + NAD+ -> H+ + NADH + Xanthosine 5'-phosphate  (cytosol)
   Genes: k141_32_207 or k141_62_21 or (k141_32_207 and k141_62_21)
   Rhea 11708, 11709; KEGG R01130; MetaNetX MNXR100830

23. GMP synthase (GMPS), EC 6.3.5.2
   ATP + Ammonium + Xanthosine 5'-phosphate -> AMP + GMP + 2 H+ + Diphosphate  (cytosol)
   Genes: k141_1_22 or k141_69_16
   Rhea 18301, 18302; KEGG R01230; MetaNetX MNXR100383

24. Guanylate kinase  GMPdATP (GK2), EC 2.7.4.8
   DATP + GMP <-> DADP + GDP  (cytosol)
   Genes: k141_37_61
   MetaNetX MNXR100145

25. GMP synthase (GMPS2), EC 6.3.5.2
   ATP + L-Glutamine + H2O + Xanthosine 5'-phosphate -> AMP + L-Glutamate + GMP + 2 H+ + Diphosphate  (cytosol)
   Genes: k141_1_22 or k141_69_16
   Rhea 11680, 11681; KEGG R01231; MetaNetX MNXR100384

26. Orotidine-5'-phosphate decarboxylase (OMPDC), EC 4.1.1.23
   H+ + Orotidine 5'-phosphate -> CO2 + UMP  (cytosol)
   Genes: k141_21_39 or k141_21_42
   Rhea 11596, 11597; KEGG R00965; MetaNetX MNXR102190

27. Phosphoribosylaminoimidazolesuccinocarboxamide synthase (PRASCSi), EC 6.3.2.6
   5-amino-1-(5-phospho-D-ribosyl)imidazole-4-carboxylate + L-Aspartate + ATP -> (S)-2-[5-Amino-1-(5-phospho-D-ribosyl)imidazole-4-carboxamido]succinate + ADP + H+ + Phosphate  (cytosol)
   Genes: k141_46_50
   Rhea 22628, 22629; KEGG R04591; MetaNetX MNXR108987

28. YUMP synthetase (YUMPS)
   Alpha-D-Ribose 5-phosphate + Uracil <-> H2O + Pseudouridine 5 phosphate  (cytosol)
   Genes: k141_28_36 or k141_31_26 or k141_32_99 or (k141_31_26 and k141_37_8)
   MetaNetX MNXR103310